jmc_SalMet (jeremymchacon/comets_protocols): Membrane Lipid Metabolism
Organism: an organism or community that the file does not name
10 reactions.
The model file names no subsystems; reactions are grouped by the subsystem or pathway that their identifiers have in BiGG, VMH, KEGG or MetaCyc, so a group may be only a fragment of its pathway.

- Dodecanoyl-ACP (n-C12:0ACP) + Malonyl-[acyl-carrier protein] + 2 H+ + Nicotinamide adenine dinucleotide phosphate - reduced => 3R 3 Hydroxytetradecanoyl acyl carrier protein C14H27O2X + ACP + CO2 + Nicotinamide adenine dinucleotide phosphate in the cytosol. 3-hydroxy-myristoyl-ACP synthesis, no gene assigned.
- ACP + Acetyl-CoA <=> Acetyl-ACP + Coenzyme A in the cytosol. Acetyl-CoA ACP transacylase (EC 2.3.1.-, 2.3.1.179, 2.3.1.180), no gene assigned.
- Malonyl CoA C24H33N7O19P3S + ACP <=> Coenzyme A + Malonyl-[acyl-carrier protein] in the cytosol. Malonyl-CoA-ACP transacylase (EC 2.3.1.-, 2.3.1.0, 2.3.1.39), no gene assigned.
- Acetoacetyl-ACP + 14 H+ + 4 Malonyl-[acyl-carrier protein] + 10 Nicotinamide adenine dinucleotide phosphate - reduced => 4 ACP + 4 CO2 + Dodecanoyl-ACP (n-C12:0ACP) + 5 H2O + 10 Nicotinamide adenine dinucleotide phosphate in the cytosol. Fatty acid biosynthesis (n-C12:0), no gene assigned.
- Acetoacetyl-ACP + 17 H+ + 5 Malonyl-[acyl-carrier protein] + 12 Nicotinamide adenine dinucleotide phosphate - reduced => 5 ACP + 5 CO2 + 6 H2O + Myristoyl-ACP (n-C14:0ACP) + 12 Nicotinamide adenine dinucleotide phosphate in the cytosol. Fatty acid biosynthesis (n-C14:0), no gene assigned.
- Acetoacetyl-ACP + 20 H+ + 6 Malonyl-[acyl-carrier protein] + 14 Nicotinamide adenine dinucleotide phosphate - reduced => 6 ACP + 6 CO2 + 7 H2O + 14 Nicotinamide adenine dinucleotide phosphate + Palmitoyl-ACP (n-C16:0ACP) in the cytosol. Fatty acid biosynthesis (n-C16:0), no gene assigned.
- Acetoacetyl-ACP + 19 H+ + 6 Malonyl-[acyl-carrier protein] + 13 Nicotinamide adenine dinucleotide phosphate - reduced => 6 ACP + 6 CO2 + 7 H2O + Cis-hexadec-9-enoyl-[acyl-carrier protein] (n-C16:1) + 13 Nicotinamide adenine dinucleotide phosphate in the cytosol. Fatty acid biosynthesis (n-C16:1), no gene assigned.
- Acetoacetyl-ACP + 22 H+ + 7 Malonyl-[acyl-carrier protein] + 15 Nicotinamide adenine dinucleotide phosphate - reduced => 7 ACP + 7 CO2 + 8 H2O + 15 Nicotinamide adenine dinucleotide phosphate + Cis-octadec-11-enoyl-[acyl-carrier protein] (n-C18:1) in the cytosol. Fatty acid biosynthesis (n-C18:1), no gene assigned.
- H+ + Malonyl-[acyl-carrier protein] => Acetyl-ACP + CO2 in the cytosol. Malonyl-ACP decarboxylase (EC 2.3.1, 4.1.1.87), no gene assigned.
- Acetyl-CoA + H+ + Malonyl-[acyl-carrier protein] => Acetoacetyl-ACP + CO2 + Coenzyme A in the cytosol. Beta-ketoacyl-ACP synthase (2) (EC 2.3.1.180), no gene assigned.